Nitrotoluene degradation in Helicobacter pylori (strain 908)
Subsystem of Path2Models BMID000000142640, a genome-scale metabolic model of Helicobacter pylori (strain 908). It holds 1 reaction and 4 genes.
The model assigns no subsystems; reactions are grouped by the KEGG pathway of their KEGG reaction, so a group may be only a fragment of its pathway. Arrows are two-way because the pipeline did not curate directions.

1. R08034 (MNXR17778_i), EC 1.12.7.2, 1.12.99.6, 1.2.7.1, 1.2.7.4, 1.2.99.2, 2.1.1.245
   2,4-Diamino-6-nitrotoluene ⇌ 2,4-Diamino-6-hydroxylaminotoluene  (intracellular)
   Genes: hp908_1103 or hp908_1104 or hp908_1105 or hp908_1106

Genes: hp908_1103, hp908_1104, hp908_1105, hp908_1106